One subsystem of Path2Models BMID000000141469, a genome-scale metabolic model of Streptococcus mutans serotype c (strain ATCC 700610 / UA159): 4 reactions and 2 genes.
The model assigns no subsystems; reactions are grouped by the KEGG pathway of their KEGG reaction, so a group may be only a fragment of its pathway. Arrows are two-way because the pipeline did not curate directions.

1. R05657, EC 2.1.1.-
   1-phenanthrol + CH3-R <=> L-argininium(1+) + 1-methoxyphenanthrene  (intracellular)
   Genes: SMU_1139c or SMU_1779c

2. R09180, EC 2.1.1.-
   CH3-R + 1-Hydroxy-6-methoxypyrene <=> 1,6-Dimethoxypyrene + L-argininium(1+)  (intracellular)
   Genes: SMU_1139c or SMU_1779c

3. R09177, EC 2.1.1.-
   H(+) + S-adenosyl-L-homocysteine + 1-Methoxypyrene <=> S-adenosyl-L-methionine + 1-Hydroxypyrene  (intracellular)
   Genes: SMU_1139c or SMU_1779c

4. Protocatechuate:oxygen 3,4-oxidoreductase (decyclizing), EC 1.13.11.3
   2 H(+) + 3-carboxy-cis,cis-muconate(3-) <=> 3,4-dihydroxybenzoate + dioxygen  (intracellular)

Genes: SMU_1139c, SMU_1779c

Subsystem: Polycyclic aromatic hydrocarbon degradation